One subsystem of AGORA2 Burkholderia cenocepacia H111, a genome-scale metabolic model of Burkholderia cenocepacia H111, version 2.01: 15 reactions and 42 genes.

- (R)-3-((R)-3-Hydroxybutanoyloxy)butanoate + H2O <=> 2 (R)-3-hydroxybutyrate + H+ in the cytosol. R-3-R-3-Hydroxybutanoyloxy-butanoate hydroxybutanoylhydrolase, encoded by I35_RS03515.
- (R)-3-hydroxybutyrate + NAD+ <=> Acetoacetate + H+ + NADH in the cytosol. (R)-3-Hydroxybutanoate:NAD+ oxidoreductase (EC 1.1.1.30), encoded by (I35_RS11165 or I35_RS23020 or I35_RS16675) or (WL90_RS21430 or WL90_RS11680).
- H+ + trans-Hex-2-enoyl-CoA + NADH <=> Hexanoyl-CoA (n-C6:0CoA) + NAD+ in the cytosol. acyl-CoA dehydrogenase (hexanoyl-CoA) (EC 1.3.8.1), encoded by I35_RS22440 or I35_RS31830 or I35_RS28065.
- R R 2 3 Butanediol + NAD+ <=> (R)-Acetoin + H+ + NADH in the cytosol. R R butanediol dehydrogenase (EC 1.1.1.4), encoded by I35_RS24310.
- (R)-Acetoin + CoA + NAD+ <=> Acetaldehyde + Acetyl-CoA + H+ + NADH in the cytosol. acetoin dehydrogenase complex (EC 2.3.1.190), encoded by I35_RS09130 and I35_RS09125 and unknown gene and I35_RS09135.
- FAD + glutaryl-CoA(5-) + H+ => crotonoyl-CoA(4-) + CO2 + FADH2 in the cytosol. glutaryl-CoA dehydrogenase (EC 1.3.8.6), encoded by I35_RS03385.
- crotonoyl-CoA(4-) + H+ + NADH <=> Butanoyl-CoA + NAD+ in the cytosol. acyl-CoA dehydrogenase (butanoyl-CoA) (EC 1.3.8.1), encoded by (I35_RS31830 or I35_RS28065 or I35_RS22440) or I35_RS26830.
- Butanoyl-CoA + FAD => crotonoyl-CoA(4-) + FADH2 in the cytosol. acyl-CoA dehydrogenase (butanoyl-CoA), encoded by (WL90_RS32800 or WP_006497803.1 or I35_RS28065) or (I35_RS23965 or WP_006483124.1).
- Hydroxymethylglutaryl-CoA => Acetoacetate + Acetyl-CoA in the cytosol. Hydroxymethylglutaryl-CoA lyase (EC 4.1.3.4), encoded by WP_006495465.1 or I35_RS08325 or I35_RS29190 or I35_RS15170 or WP_006496192.1 or I35_RS29195 or WP_006497258.1.
- D-Malate + NAD+ => CO2 + NADH + Pyruvate in the cytosol. malate decarboxylating oxidoreductase (decarboxylating) (EC 1.1.1.83), encoded by (I35_RS31475 or I35_RS19765 or I35_RS16645) and (I35_RS16645 or I35_RS19765 or I35_RS31475).
- Acetoacetyl-CoA + H+ + NADPH => (S)-3-hydroxybutanoyl-CoA(4-) + NADP+ in the cytosol. acetoacetyl-CoA reductase reversible, encoded by (I35_RS33850 or WP_006489742.1 or WL90_RS24355 or I35_RS19330 or I35_RS27315 or WP_006484739.1) or (I35_RS33850 or I35_RS19330 or WL90_RS24355 or WP_006489742.1 or WP_006484739.1 or I35_RS27315).
- (S)-3-hydroxybutanoyl-CoA(4-) <=> (R)-3-hydroxybutanoyl-CoA(4-) in the cytosol. (S)-3-Hydroxybutanoyl-coa[c] 3-epimerase (EC 5.1.2.3), encoded by (I35_RS14745 or I35_RS09480) or (I35_RS14745 or I35_RS09480).
- (S,S)-2,3-Butanediol + NAD+ <=> (S)-Acetoin + H+ + NADH in the cytosol. (S,S)-Butane-2,3-diol:NAD+ oxidoreductase (EC 1.1.1.76), encoded by I35_RS24310.
- H2O + NAD+ + Succinic semialdehyde <=> 2 H+ + NADH + Succinate in the cytosol. succinate-semialdehyde dehydrogenase (NAD), reversible (EC 1.2.1.16, 1.2.1.24), encoded by I35_RS15610 or (WP_006495197.1 or WP_006497757.1 or WP_006494918.1 or WP_006498838.1).
- H2O + NADP+ + Succinic semialdehyde <=> 2 H+ + NADPH + Succinate in the cytosol. succinate-semialdehyde dehydrogenase (NADP), reversible (EC 1.2.1.16), encoded by I35_RS15610.

Subsystem: Butanoate metabolism